One subsystem of Generated by homology with MetaCyc database (JunGeng/Microbiota-D3), a genome-scale metabolic model of an organism or community that the file does not name: 7 reactions and 15 genes.

- (S)-lactate + NAD+ ⇌ NADH + H+ + pyruvate in the system. L-lactate dehydrogenase (EC 1.1.1.27), encoded by WP_024725852.1.
- 2-phospho-D-glycerate ⇌ 3-phospho-D-glycerate in the system. 2,3-bisphosphoglycerate-independent phosphoglycerate mutase;2,3-bisphosphoglycerate-dependent phosphoglycerate mutase;cofactor-independent phosphoglycerate mutase (EC 5.4.2.12), encoded by WP_002569861.1 or WP_002574027.1 or WP_002574364.1.
- ATP + 3-phospho-D-glycerate ⇌ ADP + 3-phospho-D-glyceroyl-phosphate in the system. phosphoglycerate kinase;3-phosphoglycerate kinase (EC 2.7.2.3), encoded by WP_002574025.1.
- D-glyceraldehyde 3-phosphate + NAD+ + phosphate ⇌ 3-phospho-D-glyceroyl-phosphate + NADH + H+ in the system. glyceraldehyde-3-phosphate dehydrogenase;NAD-dependent glyceraldehyde-3-phosphate dehydrogenase;NAD+-dependent glyceraldehyde-3-phosphate dehydrogenase;glyceraldehyde 3-phosphate dehydrogenase (EC 1.2.1.12), encoded by WP_002574024.1.
- D-erythrose 4-phosphate + D-xylulose 5-phosphate ⇌ beta-D-fructofuranose 6-phosphate + D-glyceraldehyde 3-phosphate in the system. transketolase;D-fructose 6-phosphate:D-glyceraldehyde-3-phosphate glycolaldehydetransferase (EC 2.2.1.1), encoded by WP_002574201.1 or WP_002575807.1 or WP_002575814.1 or WP_002576130.1 or WP_002577102.1 or WP_002577704.1 or WP_002578030.1.
- 2-phospho-D-glycerate ⇌ phosphoenolpyruvate + H2O in the system. enolase;phosphoglycerate enolase;phosphopyruvate hydratase (EC 4.2.1.11), encoded by WP_002575625.1.
- ADP + phosphoenolpyruvate + H+ → ATP + pyruvate in the system. pyruvate kinase (EC 2.7.1.40), encoded by WP_002567945.1.

Subsystem: superpathway of glucose and xylose degradation